Vancomycin resistance - Streptococcus parasanguinis FW213
KEGG pathway scf01502
Organism: Streptococcus parasanguinis FW213 (Prokaryotes > Bacteria > Bacilli > Streptococcus)
Projected from a reference pathway through KEGG orthologs, so not all of it need apply to this organism.
Class: Human Diseases > Drug resistance: antimicrobial

Vancomycin (VCM) is a glycopeptide antibiotic agent that inhibits the synthesis of peptidolgycan in the production of bacterial cell walls. It is active in most Gram-positive bacteria and acts by binding to the D-Ala-D-Ala C-terminus of pentapeptide, thus blocking the addition of subunits to the peptidoglycan backbone. The resistance to VCM was first described among enterococci in the late 1980s in Europe. Subsequently, vancomycin-resistant enteococci (VRE) have been observed in many countries. The genes encoding resistance are carried on plasmids that can tranfer themselves from cell to cell and on tranponsons that can jump from plamids to the chromosome. Up to now, at least six resistance operon types are characterized, namely VanA, VanB, VanC, VanD, VanE and VanG. The VanA and VanB operons are detected on plasmids or in the chromosome, whereas the rest are found in the chromosome. In addition, Streptomyces, which is non-pathogenic, non-glycopeptide-producing actinomycete, also shows high-level resistance to VCM. In Streptomyces, novel genes (vanK and vanJ) are characterized with no counterparts found in the resistance clusters of pathogenic bacteria. The expression of vancomycin resistance pathway is induced by the VanS-VanR two component system, and D-Ala-D-Lac or D-Ala-D-Ser dipsipeptides are formed in place of D-Ala-D-Ala dipeptide. Thus, VCM cannot bind to pentadepsipeptide[D-Lac] or pentadepsipeptide[D-Ser]. The D-Ala-D-Lac variation shows high levels of resistance to VCM, especially in VanA type, wheras the D-Ala-D-Ser variation shows low levels of resistance. The modified pepidoglycan can interact with cross-linking enzymes (PBPs), thus cell wall is successfully formed.

Genes
ddlA (Spaf_0686): D-alanine-D-alanine ligase [K01921; EC 6.3.2.4]
Spaf_1666: alanine racemase [K01775; EC 5.1.1.1]
murF (Spaf_0687): UDP-N-acetylmuramoylalanyl-D-glutamyl-2,6-diaminopimelate--D-alanyl-D-alanyl ligase [K01929; EC 6.3.2.10]
mraY (Spaf_0203): phospho-N-acetylmuramoyl-pentapeptide-transferase [K01000; EC 2.7.8.13]
murG (Spaf_0584): N-acetylglucosaminyl transferase [K02563; EC 2.4.1.227]
Spaf_0463: D-alanyl-D-alanine carboxypeptidase [K07260; EC 3.4.17.14]
Spaf_1227: succinyl-diaminopimelate desuccinylase [K07260; EC 3.4.17.14]
